Complete_Halomonas (EnuhBlaise/Halomonas-elongata-Genome-Scale-Model): Nitrogen metabolism
Organism: an organism or community that the file does not name
13 reactions and 11 genes.
The model file names no subsystems; reactions are grouped by the subsystem or pathway that their identifiers have in BiGG, VMH, KEGG or MetaCyc, so a group may be only a fragment of its pathway.

1. 4-(2-Aminoethyl)-1,2-benzenediol:oxygen oxidoreductase(deaminating)(flavin-containing) (42A12BOOXpp), EC 1.4.99.4
   Dopamine + H2O + O2 => 3,4-Dihydroxyphenylacetaldehyde + Hydrogen peroxide + Ammonium  (periplasm)

2. Agmatine deaminase (AGMDA), EC 3.5.3.12
   Agmatine + H2O => H+ + Ammonium + N-Carbamoylputrescine  (cytosol)
   Genes: fig_6666666_879901_peg_1951

3. N-carbamoylputrescine amidohydrolase (CBPAH)
   2 H+ + 2 H2O + N-Carbamoylputrescine => Bicarbonate + Ammonium + Putrescine  (cytosol)
   Genes: fig_6666666_879901_peg_1950

4. Cyanate aminohydrolase (CYNTAH), EC 4.2.1.104
   Cyanate + 3 H+ + Bicarbonate => 2 CO2 + Ammonium  (cytosol)

5. Allantoinase (ALLTN), EC 3.5.2.5
   Allantoin + H2O => Allantoate + H+  (cytosol)
   Genes: fig_6666666_879901_peg_1171

6. GLYCL 2 (GLYCL_2), EC 2.1.2.10
   CO2 + 5,10-Methylenetetrahydrofolate + NADH + Ammonium => Glycine + NAD+ + 5,6,7,8-Tetrahydrofolate  (cytosol)
   Genes: fig_6666666_879901_peg_2523 or fig_6666666_879901_peg_2875

7. NADH:flavorubredoxin oxidoreductase (NHFRBO), EC 1.7.1.14
   H+ + NADH + 2 Nitric oxide => H2O + Nitrous oxide + NAD+  (cytosol)
   Genes: fig_6666666_879901_peg_1

8. Nitric oxide dioxygenase (NODOx), EC 1.14.12.17
   NADH + 2 Nitric oxide + 2 O2 => H+ + NAD+ + 2 Nitrate  (cytosol)
   Genes: fig_6666666_879901_peg_915

9. Ferredoxin-nitrate reductase (NAR_syn), EC 1.7.7.2
   2 H+ + Nitrate + 2 Reduced ferredoxin => H2O + Nitrite + 2 Oxidized ferredoxin  (cytosol)
   Genes: fig_6666666_879901_peg_2118

10. Nitrite reductase (NADH) (NTRIRx)
   4 H+ + 3 NADH + Nitrite => H2O + 3 NAD+ + Ammonium hydroxide  (cytosol)
   Genes: fig_6666666_879901_peg_2113 or fig_6666666_879901_peg_406

11. Nitrite reductase (NADPH) (NTRIRy), EC 1.7.1.4
   4 H+ + 3 NADPH + Nitrite => H2O + 3 NADP+ + Ammonium hydroxide  (cytosol)
   Genes: fig_6666666_879901_peg_2113 or fig_6666666_879901_peg_406

12. Nitric oxide dioxygenase (NODOy), EC 1.14.12.17
   NADPH + 2 Nitric oxide + 2 O2 => H+ + NADP+ + 2 Nitrate  (cytosol)
   Genes: fig_6666666_879901_peg_915

13. Ureidoglycolate hydrolase (UGLYCH), EC 3.5.3.19
   2 H+ + H2O + (-)-Ureidoglycolate => CO2 + Glyoxylate + 2 Ammonium  (cytosol)
   Genes: fig_6666666_879901_peg_1168

Genes: fig_6666666_879901_peg_1951, fig_6666666_879901_peg_1171, fig_6666666_879901_peg_1950, fig_6666666_879901_peg_2523, fig_6666666_879901_peg_2875, fig_6666666_879901_peg_2118, fig_6666666_879901_peg_1, fig_6666666_879901_peg_915, fig_6666666_879901_peg_2113, fig_6666666_879901_peg_406, fig_6666666_879901_peg_1168